eciCG875 (xueliang20/MPECMM): Alternate Carbon Metabolism
Organism: Corynebacterium glutamicum ATCC 13032
188 reactions and 73 genes.
The model file names no subsystems; reactions are grouped by the subsystem or pathway that their identifiers have in BiGG, VMH, KEGG or MetaCyc, so a group may be only a fragment of its pathway.

- H+ + NADH + D-Glyceraldehyde => NAD+ + Glycerol in the cytosol. alcohol dehydrogenase (glycerol) (EC 1.1.1.1), encoded by cg0400 or cg1423 or cg2714. Closed in the default model.
- ATP + Glycerol => H+ + ADP + Glycerol 3-phosphate in the cytosol. glycerol kinase (EC 2.7.1.30), encoded by cg3198. Closed in the default model.
- H2O + Glycerol 3-phosphate => Phosphate + Glycerol in the cytosol. glycerol-3-phosphatase (EC 3.1.3.2, 3.1.3.21), encoded by cg1700. Closed in the default model.
- ATP [cytosol] + Glycerol [cytosol] + 1.48783e-05 prot_Q8NLP9 => H+ [cytosol] + ADP [cytosol] + Glycerol 3-phosphate [cytosol]. Glycerol kinase (EC 2.7.1.30), no gene assigned.
- NADP+ + Glycerol 3-phosphate => H+ + NADPH + Dihydroxyacetone phosphate in the cytosol. glycerol-3-phosphate dehydrogenase (NADP) (EC 1.1.1.94), encoded by cg1492. Closed in the default model.
- H2O + Dihydroxyacetone phosphate => Phosphate + Dihydroxyacetone in the cytosol. Alkaline phosphatase (EC 3.1.3, 3.1.3.1, 3.1.3.2), no gene assigned.
- H+ + NADH + Dihydroxyacetone => NAD+ + Glycerol in the cytosol. (S,S)-2,3-butanediol dehydrogenase (EC 1.1.1.6), encoded by cg2958. Closed in the default model.
- ATP + Dihydroxyacetone => ADP + Dihydroxyacetone phosphate in the cytosol. dihydroxyacetone phosphate phosphatase2, no gene assigned.
- Phosphate + Dihydroxyacetone => H2O + Dihydroxyacetone phosphate in the cytosol. dihydroxyacetone phosphate phosphatase, no gene assigned.
- Phosphoenolpyruvate + Dihydroxyacetone => Pyruvate + Dihydroxyacetone phosphate in the cytosol. Dihydroxyacetone phosphotransferase (EC 2.7.1.121), encoded by cg1724.
- H+ [cytosol] + NADH [cytosol] + Dihydroxyacetone [cytosol] + 7.48404e-05 prot_Q8NMA4 => NAD+ [cytosol] + Glycerol [cytosol]. Glycerol dehydrogenase (EC 1.1.1.6), no gene assigned.
- Glycerol 3-phosphate + CDPdiacylglycerol => CMP + apg in the cytosol. APG, no gene assigned.
- NADP+ [cytosol] + Glycerol 3-phosphate [cytosol] + 5.77717e-05 prot_Q8NQV3 => H+ [cytosol] + NADPH [cytosol] + Dihydroxyacetone phosphate [cytosol]. Glycerol-3-phosphate dehydrogenase (NADP) (EC 1.1.1.94), no gene assigned.
- H2O [cytosol] + Glycerol 3-phosphate [cytosol] + 9.16758e-06 prot_Q8NQM4 => Phosphate [cytosol] + Glycerol [cytosol]. Glycerol-3-phosphatase (EC 3.1.3.2, 3.1.3.21), no gene assigned.
- H2O [cytosol] + Glycerol 3-phosphate [cytosol] + 9.16758e-06 prot_Q8NQD2 => Phosphate [cytosol] + Glycerol [cytosol]. Glycerol-3-phosphatase (EC 3.1.3.2, 3.1.3.21), no gene assigned.
- H2O + NAD+ + Betaine aldehyde => 2 H+ + NADH + Glycine betaine in the cytosol. betaine-aldehyde dehydrogenase (EC 1.2.1.8), encoded by cg0637. Closed in the default model.
- H2O + NADP+ + Betaine aldehyde => 2 H+ + NADPH + Glycine betaine in the cytosol. betaine-aldehyde dehydrogenase (EC 1.2.1.8), encoded by cg0637. Closed in the default model.
- H2O + CO2 => Bicarbonate + H+ in the cytosol. HCO3 equilibration reaction (EC 4.2.1.1), encoded by cg2954. Closed in the default model.
- ATP + Bicarbonate + Propanoyl-CoA => H+ + ADP + Phosphate + (S)-Methylmalonyl-CoA in the cytosol. Propanoyl-CoA:carbon-dioxide ligase (ADP-forming) (EC 6.4.1.3), encoded by cg0811. Closed in the default model.
- H+ + (S)-Methylmalonyl-CoA => CO2 + Propanoyl-CoA in the cytosol. Methylmalonyl-CoA decarboxylase (EC 4.1.1.41, 4.1.1.9), no gene assigned.
- H2O + Oxaloacetate + Propanoyl-CoA => CoA + hcat in the cytosol. 2-methylcitrate synthase (EC 2.3.3.5), encoded by cg0762. Closed in the default model.
- H2O + Oxaloacetate + Propanoyl-CoA => H+ + CoA + 2-Methylcitrate in the cytosol. 2-methylcitrate synthase (EC 2.3.3.5), no gene assigned. Closed in the default model.
- 2-Methylcitrate => H2O + cis-2-Methylaconitate in the cytosol. 2-methylcitrate dehydratase (EC 4.2.1.79), encoded by cg0759 or cg0796 or cg2796. Closed in the default model.
- 2-Methylcitrate [cytosol] + 0.000190952 prot_Q8NSL3 => H2O [cytosol] + cis-2-Methylaconitate [cytosol]. 2-methylcitrate dehydratase (EC 4.2.1.79), no gene assigned.
- 2-Methylcitrate [cytosol] + 0.000123468 prot_Q8NSH9 => H2O [cytosol] + cis-2-Methylaconitate [cytosol]. 2-methylcitrate dehydratase (EC 4.2.1.79), no gene assigned.
- 2-Methylcitrate [cytosol] + 5.91394e-05 prot_Q8NMN3 => H2O [cytosol] + cis-2-Methylaconitate [cytosol]. 2-methylcitrate dehydratase (EC 4.2.1.79), no gene assigned.
- NADP+ + Propanoyl-CoA => H+ + NADPH + Propenoyl-CoA in the cytosol. Propanoyl-CoA:NADP+ 2-oxidoreductase (EC 1.3.1.-, 1.3.1.84), no gene assigned. Closed in the default model.
- Succinate + Propanoyl-CoA => Succinyl-CoA + Propionate (n-C3:0) in the cytosol. Propanoyl-CoA: succinate CoA-transferase (EC 2.8.3.1), no gene assigned.
- Oxaloacetate + Propionate (n-C3:0) => Succinate + Pyruvate in the cytosol. PPASUCC, no gene assigned.
- ATP + CoA + Propionate (n-C3:0) => ADP + Phosphate + Propanoyl-CoA in the cytosol. Acetate-CoA ligase (ADP-forming) (EC 6.2.1.13), no gene assigned.
- Phosphate + Propanoyl-CoA => CoA + Propanoyl phosphate in the cytosol. Phosphate acetyltransferase (EC 2.3.1.222, 2.3.1.8), no gene assigned. Closed in the default model.
- ADP + Propanoyl phosphate => ATP + Propionate (n-C3:0) in the cytosol. Propionate kinase (EC 2.7.2.15), no gene assigned. Closed in the default model.
- ADP [cytosol] + Propanoyl phosphate [cytosol] + 2.71379e-05 prot_P77845 => ATP [cytosol] + Propionate (n-C3:0) [cytosol]. Propionate kinase (EC 2.7.2.15), no gene assigned.
- NADP+ [cytosol] + Propanoyl-CoA [cytosol] + 1.03104e-05 prot_Q8NMN4 => H+ [cytosol] + NADPH [cytosol] + Propenoyl-CoA [cytosol]. Propanoyl-CoA:NADP+ 2-oxidoreductase (EC 1.3.1.-, 1.3.1.84), no gene assigned.
- Phosphate [cytosol] + Propanoyl-CoA [cytosol] + 7.56991e-06 prot_P77844 => CoA [cytosol] + Propanoyl phosphate [cytosol]. Phosphate acetyltransferase (EC 2.3.1.222, 2.3.1.8), no gene assigned.
- H2O [cytosol] + Oxaloacetate [cytosol] + Propanoyl-CoA [cytosol] + 1.22546e-06 prot_Q8NSL1 => H+ [cytosol] + CoA [cytosol] + 2-Methylcitrate [cytosol]. 2-methylcitrate synthase (EC 2.3.3.5), no gene assigned.
- H2O [cytosol] + Oxaloacetate [cytosol] + Propanoyl-CoA [cytosol] + 1.41209e-06 prot_Q8NSH7 => H+ [cytosol] + CoA [cytosol] + 2-Methylcitrate [cytosol]. 2-methylcitrate synthase (EC 2.3.3.5), no gene assigned.
- Succinyl-CoA => (R)-Methylmalonyl-CoA in the cytosol. Methylmalonyl-CoA mutase (EC 5.4.99.2), encoded by cg1725 and cg1726. Closed in the default model.
- (R)-Methylmalonyl-CoA => (S)-Methylmalonyl-CoA in the cytosol. Methylmalonyl-CoA epimerase (EC 5.1.99.1), no gene assigned. Closed in the default model.
- (R)-Methylmalonyl-CoA [cytosol] + 0.000193264 prot_Q8NR47 => (S)-Methylmalonyl-CoA [cytosol]. Methylmalonyl-CoA epimerase (EC 5.1.99.1), no gene assigned.
- Succinyl-CoA + L-Homoserine => CoA + O-Succinyl-L-homoserine in the cytosol. HSST_2, no gene assigned. Closed in the default model.
- Succinyl-CoA [cytosol] + 0.00087379 prot_Q8NQA9 => (R)-Methylmalonyl-CoA [cytosol]. Methylmalonyl-CoA mutase (EC 5.4.99.2), no gene assigned.
- Succinyl-CoA [cytosol] + 0.000326836 prot_Q8NQA8 => (R)-Methylmalonyl-CoA [cytosol]. Methylmalonyl-CoA mutase (EC 5.4.99.2), no gene assigned.
- UDPglucose => UDPgalactose in the cytosol. UDPglucose 4-epimerase (EC 5.1.3.2), encoded by cg2104. Closed in the default model.
- H2O + UDPgalactose => 2 H+ + UMP + alpha-D-Galactose 1-phosphate in the cytosol. UDPgalactose pyrophosphohydrolase (EC 3.6.1.45), no gene assigned.
- Hydroxypyruvate => 2-Hydroxy-3-oxopropanoate in the cytosol. hydroxypyruvate isomerase (EC 5.3.1.22), encoded by cg2312 and cg2716. Closed in the default model.
- H+ + NADH + 2-Hydroxy-3-oxopropanoate => NAD+ + (R)-Glycerate in the cytosol. Tartronate semialdehyde reductase (EC 1.1.1, 1.1.1.60), no gene assigned.
- ATP + D-Gluconate => H+ + ADP + 6-Phospho-D-gluconate in the cytosol. gluconokinase (EC 2.7.1.12), encoded by cg2732 or cg3336. Closed in the default model.
- H2O + CoA + NAD+ + 2-Methyl-3-oxopropanoate => Bicarbonate + NADH + Propanoyl-CoA in the cytosol. methylmalonate-semialdehyde dehydrogenase (EC 1.2.1.27), encoded by cg0199 or cg0355. Closed in the default model.
- N-Acetylneuraminate => Pyruvate + N-Acetyl-D-mannosamine in the cytosol. N-Acetylneuraminate lyase (EC 4.1.3.3), encoded by cg2931. Closed in the default model.
- N-Acetyl-D-mannosamine 6-phosphate => N-Acetyl-D-glucosamine 6-phosphate in the cytosol. N-acetylmannosamine 6-phosphate epimerase (EC 5.1.3.9), encoded by cg2933. Closed in the default model.
- H2O + N-Acetyl-D-glucosamine 6-phosphate => Acetate + D-Glucosamine 6-phosphate in the cytosol. N-acetylglucosamine-6-phosphate deacetylase (EC 3.5.1.25), encoded by cg2929. Closed in the default model.
- H2O + D-Glucosamine 6-phosphate => Ammonium + D-Fructose 6-phosphate in the cytosol. glucosamine-6-phosphate deaminase (EC 3.5.99.6), encoded by cg2928. Closed in the default model.
- H+ + NADH + D-Fructose 6-phosphate => NAD+ + D-Mannitol 1-phosphate in the cytosol. mannitol-1-phosphate 5-dehydrogenase (EC 1.1.1.17), encoded by cg0143. Closed in the default model.
- H2O + D-Fructose 6-phosphate => Phosphate + D-Fructose in the cytosol. D-fructose 6-phosphate phosphatase, encoded by cg0045 or cg0046 or cg2120.
- H+ + NADH + D-Fructose => NAD+ + D-Mannitol in the cytosol. mannitol 2-dehydrogenase (EC 1.1.1.67), encoded by cg0143. Closed in the default model.
- ATP + D-Fructose => H+ + ADP + D-Fructose 6-phosphate in the cytosol. hexokinase (D-fructose:ATP) (EC 2.7.1.4), no gene assigned.
- H+ [cytosol] + NADH [cytosol] + D-Fructose 6-phosphate [cytosol] + 3.10359e-05 prot_Q8NU38 => NAD+ [cytosol] + D-Mannitol 1-phosphate [cytosol]. Mannitol-1-phosphate 5-dehydrogenase (EC 1.1.1.17), no gene assigned.
- D-Fructose => D-Glucose in the cytosol. xylose isomerase (EC 5.3.1.5), encoded by cg0212.
- Acetyl-CoA + D-Glucose => CoA + acglc-D in the cytosol. D-glucose O-acetyltransferase (EC 2.3.1.79), encoded by cg0180.
- H2O [cytosol] + D-Glucosamine 6-phosphate [cytosol] + 5.33521e-05 prot_Q8NMD4 => Ammonium [cytosol] + D-Fructose 6-phosphate [cytosol]. Glucosamine-6-phosphate deaminase (EC 3.5.99.6), no gene assigned.
- H2O [cytosol] + N-Acetyl-D-glucosamine 6-phosphate [cytosol] + 1.94382e-05 prot_Q8NMD3 => Acetate [cytosol] + D-Glucosamine 6-phosphate [cytosol]. N-acetylglucosamine-6-phosphate deacetylase (EC 3.5.1.25), no gene assigned.
- ATP + D-Tagatose 6-phosphate => H+ + ADP + D-Tagatose 1,6-biphosphate in the cytosol. Phosphofructokinase (EC 2.7.1.11), encoded by cg1409. Closed in the default model.
- ATP + D-Fructose 1-phosphate => H+ + ADP + D-Fructose 1,6-bisphosphate in the cytosol. fructose-1-phosphate kinase (EC 2.7.1.56), encoded by cg2119. Closed in the default model.
- D-Mannose 1-phosphate => D-Mannose 6-phosphate in the cytosol. phosphomannomutase (EC 5.4.2.8), encoded by cg0788 or cg0854. Closed in the default model.
- D-Mannose 6-phosphate => D-Fructose 6-phosphate in the cytosol. mannose-6-phosphate isomerase (EC 5.3.1.8), encoded by cg0856. Closed in the default model.
- H2O + D-Mannose 6-phosphate => Phosphate + D-Mannose in the cytosol. Mannose 6-phosphate phosphatase, no gene assigned.
- ATP + D-Mannose => H+ + ADP + D-Mannose 6-phosphate in the cytosol. Hexokinase (D-mannose:ATP) (EC 2.7.1.1, 2.7.1.7), no gene assigned.
- D-Mannose 6-phosphate [cytosol] + 1.36063e-05 prot_Q8NSC8 => D-Fructose 6-phosphate [cytosol]. Mannose-6-phosphate isomerase (EC 5.3.1.8), no gene assigned.
- methylisocitrate => Succinate + Pyruvate in the cytosol. methylisocitrate lyase (EC 4.1.3.30), encoded by cg0760 and cg0797. Closed in the default model.
- GTP + D-Mannose 1-phosphate => Diphosphate + GDP-D-mannose in the cytosol. mannose-1-phosphate guanylyltransferase (EC 2.7.7.13), encoded by cg0849. Closed in the default model.
- H2O [cytosol] + Sucrose [extracellular space] => D-Glucose 6-phosphate [cytosol] + D-Fructose 6-phosphate [cytosol]. PTS system, sucrose-specific IIA component (EC 2.7.1.69), encoded by cg3365. Closed in the default model.
- UDPglucose + D-Glucose 6-phosphate => H+ + UDP + alpha,alpha'-Trehalose 6-phosphate in the cytosol. alpha,alpha-trehalose-phosphate synthase (UDP-forming) (EC 2.4.1.15), encoded by cg2907. Closed in the default model.
- H2O + alpha,alpha'-Trehalose 6-phosphate => Phosphate + Trehalose in the cytosol. trehalose-phosphatase (EC 3.1.3.12), encoded by cg2909. Closed in the default model.
- H2O + alpha,alpha'-Trehalose 6-phosphate => D-Glucose + D-Glucose 6-phosphate in the cytosol. trehalose-6-phosphate hydrolase (EC 3.2.1.93), no gene assigned.
- UDPglucose [cytosol] + D-Glucose 6-phosphate [cytosol] + 2.98814e-05 prot_Q8NMF3 => H+ [cytosol] + UDP [cytosol] + alpha,alpha'-Trehalose 6-phosphate [cytosol]. Alpha,alpha-trehalose-phosphate synthase (UDP-forming) (EC 2.4.1.15), no gene assigned.
- H2O [cytosol] + alpha,alpha'-Trehalose 6-phosphate [cytosol] + 1.19648e-05 prot_Q8NMF1 => Phosphate [cytosol] + Trehalose [cytosol]. Trehalose-phosphatase (EC 3.1.3.12), no gene assigned.
- H2O + Sucrose 6-phosphate => D-Glucose 6-phosphate + D-Fructose in the cytosol. beta-fructofuranosidase (EC 3.2.1.26), encoded by cg2927 or cg1267. Closed in the default model.
- D-Glucuronate => D-Fructuronate in the cytosol. glucuronate isomerase (D-glucuronate) (EC 5.3.1.12), encoded by cg2731. Closed in the default model.
- L-Cysteine + O-Acetyl-L-homoserine => H+ + Acetate + L-Cystathionine in the cytosol. ACHMSC, no gene assigned.
- H2O + Adenosine => Adenine + D-Ribose in the cytosol. adenosine hydrolase (EC 3.2.2.8), encoded by cg0134 or cg0870 or cg1048. Closed in the default model.
- ATP + D-Ribose => H+ + ADP + alpha-D-Ribose 5-phosphate in the cytosol. ribokinase (EC 2.7.1.15), encoded by cg1546 and cg2554. Closed in the default model.
- H+ + alpha-D-Ribose 5-phosphate + UTP => Diphosphate + udpara in the cytosol. UDPARA, no gene assigned.
- H2O + alpha-D-Ribose 5-phosphate => Phosphate + D-Ribose in the cytosol. Ribose 5-phosphate phosphatase, no gene assigned.
- ATP [cytosol] + D-Ribose [cytosol] + 7.48294e-06 prot_Q8NQR0 => H+ [cytosol] + ADP [cytosol] + alpha-D-Ribose 5-phosphate [cytosol]. Ribokinase (EC 2.7.1.15), no gene assigned.
- ATP [cytosol] + D-Ribose [cytosol] + 0.000190664 prot_Q8NN81 => H+ [cytosol] + ADP [cytosol] + alpha-D-Ribose 5-phosphate [cytosol]. Ribokinase (EC 2.7.1.15), no gene assigned.
- H2O + NAD+ + Phenylacetaldehyde => 2 H+ + NADH + Phenylacetic acid in the cytosol. aldehyde dehydrogenase (phenylacetaldehyde, NAD) (EC 1.2.1.39), encoded by cg3096. Closed in the default model.
- L-Arabinose => rbl-L in the cytosol. L-arabinose isomerase (EC 5.3.1.4), encoded by cg1160 or cg3334.
- ATP + CO2 + Ammonium => 2 H+ + ADP + Carbamoyl phosphate in the cytosol. Carbamate kinase (EC 2.7.2.2), no gene assigned.
- H2O + 2,3-dehydroadipyl-CoA => (3S)-3-Hydroxyadipyl-CoA in the cytosol. 2,3-dehydroadipyl-CoA hydratase (EC 4.2.1.17), encoded by cg1049.
- 3 H+ + NADH + 6,7-Dihydropteridine => NAD+ + 5,6,7,8-tetrahydropteridine in the cytosol. dihydropteridine reductase (NADH) (EC 1.5.1.34), encoded by cg3141.
- D-Glucarate => H2O + 5-Dehydro-4-deoxy-D-glucarate in the cytosol. glucarate dehydratase (EC 4.2.1.40), encoded by cg0502. Closed in the default model.
- Acetyl-CoA + Hexanoate (n-C6:0) => Acetate + Hexanoyl-CoA (n-C6:0CoA) in the cytosol. Acetyl-CoA:hexanoate-CoA transferase (EC 2.8.3.8), encoded by cg2840 and cg2592. Closed in the default model.
- L-Lyxose => L-Xylulose in the cytosol. Lyxose isomerase (EC 5.3.1.-), encoded by cg2704.
- H2O + 2-Phosphoglycolate => Phosphate + Glycolate in the cytosol. Phosphoglycolate phosphatase (EC 3.1.3.18), encoded by cg2458 or cg1653. Closed in the default model.
- H2O + UDP-N-acetyl-D-glucosamine => 2 H+ + N-Acetyl-D-glucosamine 1-phosphate + UMP in the cytosol. UDP-N-acetyl-D-glucosamine pyrophosphohydrolase (EC 3.6.1.45), no gene assigned.
- H2O + UDPglucose => 2 H+ + D-Glucose 1-phosphate + UMP in the cytosol. UDPglucose pyrophosphohydrolase (EC 3.6.1.45), encoded by cg0334 or cg3232.
- D-Glucose 1-phosphate => D-Glucose 6-phosphate in the cytosol. phosphoglucomutase (EC 5.4.2.2), encoded by cg2800. Closed in the default model.
- D-Glucose 1-phosphate [cytosol] + 8.06181e-05 prot_Q8NMN0 => D-Glucose 6-phosphate [cytosol]. Phosphoglucomutase (EC 5.4.2.2, 5.4.2.5, 5.4.2.8), no gene assigned.
- H2O + UDP-D-glucuronate => 2 H+ + UMP + D-Glucuronate 1-phosphate in the cytosol. UDP-D-glucuronate pyrophosphohydrolase (EC 3.6.1.45), no gene assigned.
- D-Xylose => D-Xylulose in the cytosol. xylose isomerase (EC 5.3.1.5), encoded by cg0212.
- ATP + D-Xylulose => H+ + ADP + D-Xylulose 5-phosphate in the cytosol. xylulokinase (EC 2.7.1.17), encoded by cg0147. Closed in the default model.
- ATP [cytosol] + D-Xylulose [cytosol] + 9.16003e-05 prot_Q8NU35 => H+ [cytosol] + ADP [cytosol] + D-Xylulose 5-phosphate [cytosol]. Xylulokinase (EC 2.7.1.17), no gene assigned.
- NAD+ + Methanol => H+ + NADH + Formaldehyde in the cytosol. Alcohol dehydrogenase (methanol) (EC 1.1.1.244), no gene assigned.
- NAD+ + Butanol => H+ + NADH + Butanal C4H8O in the cytosol. Alcohol dehydrogenase (butanol) (EC 1.1.1, 1.1.1.-), no gene assigned.
- H2O + NAD+ + Butanal C4H8O => 2 H+ + NADH + Butyrate (n-C4:0) in the cytosol. Aldehyde dehydrogenase (butanal, NAD), no gene assigned.
- D Arabinose C5H10O5 => D-Ribulose in the cytosol. L-fucose isomerase (EC 5.3.1.3), no gene assigned.
- H2O + Cyclic diguanosine monophosphate => H+ + 5-Phosphoguanylyl(3->5)guanosine in the cytosol. 3,5-cyclic-nucleotide phosphodiesterase, no gene assigned.
- H2O + Cytidine => D-Ribose + Cytosine in the cytosol. Cytidine hydrolase (EC 3.2.2.3, 3.2.2.8), no gene assigned.
- ATP + Deoxyribose C5H10O4 => H+ + ADP + 2-Deoxy-D-ribose 5-phosphate in the cytosol. Deoxyribokinase (EC 2.7.1.15), no gene assigned. Closed in the default model.
- 2-Deoxy-D-ribose 5-phosphate => Acetaldehyde + Glyceraldehyde 3-phosphate in the cytosol. deoxyribose-phosphate aldolase (EC 4.1.2.4), encoded by cg0458. Closed in the default model.
- H2O + NAD+ + Acetaldehyde => 2 H+ + NADH + Acetate in the cytosol. aldehyde dehydrogenase (acetaldehyde, NAD) (EC 1.2.1.3), encoded by cg2953. Closed in the default model.
- H2O + Acetaldehyde + NADP+ => 2 H+ + Acetate + NADPH in the cytosol. Aldehyde dehydrogenase (acetaldehyde, NADP) (EC 1.2.1.-, 1.2.1.4, 1.2.1.5), no gene assigned.
- H2O [cytosol] + NAD+ [cytosol] + Acetaldehyde [cytosol] + 1.976e-05 prot_Q8NSW9 => 2 H+ [cytosol] + NADH [cytosol] + Acetate [cytosol]. Aldehyde dehydrogenase (acetaldehyde, NAD) (EC 1.2.1.3, 1.2.1.5), no gene assigned.
- H2O [cytosol] + NAD+ [cytosol] + Acetaldehyde [cytosol] + 8.64281e-07 prot_Q8NMB0 => 2 H+ [cytosol] + NADH [cytosol] + Acetate [cytosol]. Aldehyde dehydrogenase (acetaldehyde, NAD) (EC 1.2.1.3, 1.2.1.5), no gene assigned.
- H2O [cytosol] + NAD+ [cytosol] + Acetaldehyde [cytosol] + 1.85505e-05 prot_Q8NLZ0 => 2 H+ [cytosol] + NADH [cytosol] + Acetate [cytosol]. Aldehyde dehydrogenase (acetaldehyde, NAD) (EC 1.2.1.3, 1.2.1.5), no gene assigned.
- 2-Deoxy-D-ribose 5-phosphate [cytosol] + 8.97824e-05 prot_Q8NTC4 => Acetaldehyde [cytosol] + Glyceraldehyde 3-phosphate [cytosol]. Deoxyribose-phosphate aldolase (EC 4.1.2.4), no gene assigned.
- H2O + D-Fructose 1-phosphate => Phosphate + D-Fructose in the cytosol. D-fructose 1-phosphate phosphatase, no gene assigned. Closed in the default model.
- H2O + Melibiose C12H22O11 => D-Glucose + D-Galactose in the cytosol. A-galactosidase (melibiose) (EC 3.2.1.22), no gene assigned.
- ATP + D-Galactose => H+ + ADP + alpha-D-Galactose 1-phosphate in the cytosol. galactokinase (EC 2.7.1.6), encoded by cg2452. Closed in the default model.
- ATP [cytosol] + D-Galactose [cytosol] + 3.97109e-05 prot_Q8NNH0 => H+ [cytosol] + ADP [cytosol] + alpha-D-Galactose 1-phosphate [cytosol]. Galactokinase (EC 2.7.1.6), no gene assigned.
- D-Galacturonate => D-Tagaturonate in the cytosol. Glucuronate isomerase (D-galacturonate) (EC 5.3.1.12), no gene assigned. Closed in the default model.
- H+ + NADH + Hydroxypyruvate => NAD+ + (R)-Glycerate in the cytosol. Hydroxypyruvate reductase (NADH) (EC 1.1.1.26, 1.1.1.29, 1.1.1.81), no gene assigned.
- H+ + NADPH + Hydroxypyruvate => NADP+ + (R)-Glycerate in the cytosol. Hydroxypyruvate reductase (NADPH) (EC 1.1.1, 1.1.1.79, 1.1.1.81), no gene assigned.
- H2O + Lactose C12H22O11 => D-Glucose + D-Galactose in the extracellular space. B-galactosidase (EC 3.2.1.108, 3.2.1.23), no gene assigned.
- H2O + NAD+ + L-Lactaldehyde => 2 H+ + NADH + L-Lactate in the cytosol. Lactaldehyde dehydrogenase (EC 1.2.1.22), no gene assigned.
- H+ + NADH + L-Lactaldehyde => NAD+ + 12ppd_S in the cytosol. Lacaldehyde reductase (S-propane-1,2-diol forming) (EC 1.1.1.77), no gene assigned.
- NAD+ + D-Mannonate => H+ + NADH + D-Fructuronate in the cytosol. Mannonate oxidoreductase (EC 1.1.1.57), no gene assigned.
- D-Mannonate => H2O + 2-Dehydro-3-deoxy-D-gluconate in the cytosol. D-mannonate hydrolyase (EC 4.2.1.8), no gene assigned.
- H+ + Oxalyl-CoA => CO2 + Formyl-CoA(4-) in the cytosol. Oxalyl-CoA decarboxylase (EC 4.1.1.8), no gene assigned.
- Alpha-D-Ribose 1-phosphate => alpha-D-Ribose 5-phosphate in the cytosol. Phosphopentomutase (EC 5.4.2, 5.4.2.2, 5.4.2.7), no gene assigned. Closed in the default model.
- H2O + Sucrose C12H22O11 => D-Glucose + D-Fructose in the cytosol. Sucrose hydrolyzing enzyme (EC 2.4.1.10, 2.4.1.4, 2.4.1.9), no gene assigned. Closed in the default model.
- H2O + Uridine => D-Ribose + Uracil in the cytosol. Uridine hydrolase (EC 3.2.2.3), no gene assigned. Closed in the default model.
- N-Acetylneuraminate [cytosol] + 6.28457e-06 prot_Q8NMD2 => Pyruvate [cytosol] + N-Acetyl-D-mannosamine [cytosol]. N-Acetylneuraminate lyase (EC 4.1.3.3), no gene assigned.
- N-Acetyl-D-mannosamine 6-phosphate [cytosol] + 1.33546e-05 prot_Q8NMD0 => N-Acetyl-D-glucosamine 6-phosphate [cytosol]. N-acetylmannosamine 6-phosphate epimerase (EC 5.1.3.9), no gene assigned.
- D-Glucarate [cytosol] + 1.81516e-05 prot_Q8NT86 => H2O [cytosol] + 5-Dehydro-4-deoxy-D-glucarate [cytosol]. Glucarate dehydratase (EC 4.2.1.40), no gene assigned.
- D-Glucuronate [cytosol] + 1.6253e-05 prot_Q8NMT1 => D-Fructuronate [cytosol]. Glucuronate isomerase (D-glucuronate) (EC 5.3.1.12), no gene assigned.
- Acetyl-CoA [cytosol] + Hexanoate (n-C6:0) [cytosol] + 2.74324e-05 prot_Q8NMK4 => Acetate [cytosol] + Hexanoyl-CoA (n-C6:0CoA) [cytosol]. Acetyl-CoA:hexanoate-CoA transferase (EC 2.8.3.8), no gene assigned.
- ATP [cytosol] + D-Tagatose 6-phosphate [cytosol] + 2.39359e-06 prot_Q8NR14 => H+ [cytosol] + ADP [cytosol] + D-Tagatose 1,6-biphosphate [cytosol]. Phosphofructokinase (EC 2.7.1.11, 2.7.1.144, 2.7.1.56), no gene assigned.
- H2O [cytosol] + D-Fructose 1-phosphate [cytosol] + 0.000252502 prot_Q8NP80 => Phosphate [cytosol] + D-Fructose [cytosol]. D-fructose 1-phosphate phosphatase, no gene assigned.
- D-Galacturonate [cytosol] + 1.6253e-05 prot_Q8NMT1 => D-Tagaturonate [cytosol]. Glucuronate isomerase (D-galacturonate) (EC 5.3.1.12), no gene assigned.
- Alpha-D-Ribose 1-phosphate [cytosol] + 8.06181e-05 prot_Q8NMN0 => alpha-D-Ribose 5-phosphate [cytosol]. Phosphopentomutase (EC 5.4.2, 5.4.2.2, 5.4.2.7), no gene assigned.
- H2O [cytosol] + Uridine [cytosol] + 3.16408e-05 prot_Q8NQR2 => D-Ribose [cytosol] + Uracil [cytosol]. Uridine hydrolase (EC 3.2.2.3), no gene assigned.
- H2O [cytosol] + Adenosine [cytosol] + 2.94446e-05 prot_Q8NLV1 => Adenine [cytosol] + D-Ribose [cytosol]. Adenosine hydrolase (EC 3.2.2.1, 3.2.2.7, 3.2.2.8), no gene assigned.
- H+ [cytosol] + NADH [cytosol] + D-Glyceraldehyde [cytosol] + 5.64344e-06 prot_Q8NTH6 => NAD+ [cytosol] + Glycerol [cytosol]. Alcohol dehydrogenase (glycerol) (EC 1.1.1.21, 1.1.1.72), no gene assigned.
- H2O [cytosol] + Sucrose 6-phosphate [cytosol] + 1.75742e-06 prot_Q8NRD6 => D-Glucose 6-phosphate [cytosol] + D-Fructose [cytosol]. Beta-fructofuranosidase (EC 3.2.1.26), no gene assigned.
- ATP [cytosol] + D-Fructose 1-phosphate [cytosol] + 0.00123238 prot_Q8NP84 => H+ [cytosol] + ADP [cytosol] + D-Fructose 1,6-bisphosphate [cytosol]. Fructose-1-phosphate kinase (EC 2.7.1.56), no gene assigned.
- ATP [cytosol] + D-Gluconate [cytosol] + 1.24055e-05 prot_Q8NMT0 => H+ [cytosol] + ADP [cytosol] + 6-Phospho-D-gluconate [cytosol]. Gluconokinase (EC 2.7.1.12), no gene assigned.
- Hydroxypyruvate [cytosol] + 1.24275e-05 prot_Q8NNS8 => 2-Hydroxy-3-oxopropanoate [cytosol]. Hydroxypyruvate isomerase (EC 5.3.1.22), no gene assigned.
- methylisocitrate [cytosol] + 3.91093e-05 prot_Q8NSL2 => Succinate [cytosol] + Pyruvate [cytosol]. Methylisocitrate lyase (EC 4.1.3.30), no gene assigned.
- H2O [cytosol] + 2-Phosphoglycolate [cytosol] + 2.8089e-05 prot_Q8NNG5 => Phosphate [cytosol] + Glycolate [cytosol]. Phosphoglycolate phosphatase (EC 3.1.3.18), no gene assigned.
- D-Mannose 1-phosphate [cytosol] + 2.84728e-05 prot_Q8NSI6 => D-Mannose 6-phosphate [cytosol]. Phosphomannomutase (EC 5.4.2.8), no gene assigned.
- UDPglucose [cytosol] + 1.69956e-05 prot_Q8NTI4 => UDPgalactose [cytosol]. UDPglucose 4-epimerase (EC 5.1.3.2), no gene assigned.
- ATP [cytosol] + Deoxyribose C5H10O4 [cytosol] + 7.48294e-06 prot_Q8NQR0 => H+ [cytosol] + ADP [cytosol] + 2-Deoxy-D-ribose 5-phosphate [cytosol]. Deoxyribokinase (EC 2.7.1.15), no gene assigned.
- H2O [cytosol] + Sucrose C12H22O11 [cytosol] + 1.75742e-06 prot_Q8NRD6 => D-Glucose [cytosol] + D-Fructose [cytosol]. Sucrose hydrolyzing enzyme (EC 2.4.1.10, 2.4.1.4, 2.4.1.9), no gene assigned.
- H2O [cytosol] + Adenosine [cytosol] + 2.94446e-05 prot_Q8NU45 => Adenine [cytosol] + D-Ribose [cytosol]. Adenosine hydrolase (EC 3.2.2.1, 3.2.2.7, 3.2.2.8), no gene assigned.
- H+ [cytosol] + NADH [cytosol] + D-Glyceraldehyde [cytosol] + 5.64344e-06 prot_H7C7J7 => NAD+ [cytosol] + Glycerol [cytosol]. Alcohol dehydrogenase (glycerol) (EC 1.1.1.21, 1.1.1.72), no gene assigned.
- H2O [cytosol] + Sucrose 6-phosphate [cytosol] + 8.70758e-06 prot_Q8NMD5 => D-Glucose 6-phosphate [cytosol] + D-Fructose [cytosol]. Beta-fructofuranosidase (EC 3.2.1.26), no gene assigned.
- ATP [cytosol] + D-Fructose 1-phosphate [cytosol] + 0.000397735 prot_Q8NP81 => H+ [cytosol] + ADP [cytosol] + D-Fructose 1,6-bisphosphate [cytosol]. Fructose-1-phosphate kinase (EC 2.7.1.56), no gene assigned.
- ATP [cytosol] + D-Gluconate [cytosol] + 0.000335399 prot_Q8NLD4 => H+ [cytosol] + ADP [cytosol] + 6-Phospho-D-gluconate [cytosol]. Gluconokinase (EC 2.7.1.12), no gene assigned.
- Hydroxypyruvate [cytosol] + 5.77141e-05 prot_Q8NMU3 => 2-Hydroxy-3-oxopropanoate [cytosol]. Hydroxypyruvate isomerase (EC 5.3.1.22), no gene assigned.
- methylisocitrate [cytosol] + 4.82932e-05 prot_Q8NSH8 => Succinate [cytosol] + Pyruvate [cytosol]. Methylisocitrate lyase (EC 4.1.3.30), no gene assigned.
- H2O [cytosol] + 2-Phosphoglycolate [cytosol] + 2.8089e-05 prot_Q8NQH2 => Phosphate [cytosol] + Glycolate [cytosol]. Phosphoglycolate phosphatase (EC 3.1.3.18), no gene assigned.
- D-Mannose 1-phosphate [cytosol] + 4.15437e-05 prot_Q8NSD0 => D-Mannose 6-phosphate [cytosol]. Phosphomannomutase (EC 5.4.2.8), no gene assigned.
- UDPglucose [cytosol] + 1.3683e-05 prot_Q45291 => UDPgalactose [cytosol]. UDPglucose 4-epimerase (EC 5.1.3.2), no gene assigned.
- ATP [cytosol] + Deoxyribose C5H10O4 [cytosol] + 0.000190664 prot_Q8NN81 => H+ [cytosol] + ADP [cytosol] + 2-Deoxy-D-ribose 5-phosphate [cytosol]. Deoxyribokinase (EC 2.7.1.15), no gene assigned.
- H2O [cytosol] + Sucrose C12H22O11 [cytosol] + 8.70758e-06 prot_Q8NMD5 => D-Glucose [cytosol] + D-Fructose [cytosol]. Sucrose hydrolyzing enzyme (EC 2.4.1.10, 2.4.1.4, 2.4.1.9), no gene assigned.
- H2O [cytosol] + Adenosine [cytosol] + 2.94446e-05 prot_Q8NSB5 => Adenine [cytosol] + D-Ribose [cytosol]. Adenosine hydrolase (EC 3.2.2.1, 3.2.2.7, 3.2.2.8), no gene assigned.
- H+ [cytosol] + NADH [cytosol] + D-Glyceraldehyde [cytosol] + 1.49628e-05 prot_Q8NMU6 => NAD+ [cytosol] + Glycerol [cytosol]. Alcohol dehydrogenase (glycerol) (EC 1.1.1.21, 1.1.1.72), no gene assigned.
- H2O [cytosol] + Adenosine [cytosol] + 2.94446e-05 prot_Q8NRX3 => Adenine [cytosol] + D-Ribose [cytosol]. Adenosine hydrolase (EC 3.2.2.1, 3.2.2.7, 3.2.2.8), no gene assigned.
- Acetyl-CoA + Maltose => CoA + Acetyl-maltose in the cytosol. maltose O-acetyltransferase (EC 2.3.1.79), encoded by cg0180.
- Maltose + Maltotriose => D-Glucose + Maltotetraose in the cytosol. Amylomaltase (maltotriose) (EC 2.4.1.25), encoded by cg2523. Closed in the default model.
- Maltose + Maltotetraose => D-Glucose + Maltopentaose in the cytosol. Amylomaltase (maltotetraose) (EC 2.4.1.25), encoded by cg2523. Closed in the default model.
- Maltose + Maltopentaose => D-Glucose + Maltohexaose in the cytosol. Amylomaltase (maltopentaose) (EC 2.4.1.25), encoded by cg2523. Closed in the default model.
- Maltose + Maltohexaose => D-Glucose + Maltoheptaose in the cytosol. Amylomaltase (maltohexaose) (EC 2.4.1.25), encoded by cg2523. Closed in the default model.
- H2O + Maltoheptaose => D-Glucose + Maltohexaose in the cytosol. Maltodextrin glucosidase (maltoheptaose) (EC 3.2.1.20), no gene assigned.
- H2O + Maltohexaose => D-Glucose + Maltopentaose in the cytosol. Maltodextrin glucosidase (maltohexaose) (EC 3.2.1.20), no gene assigned.
- H2O + Maltopentaose => D-Glucose + Maltotetraose in the cytosol. Maltodextrin glucosidase (maltopentaose) (EC 3.2.1.20, 3.2.1.74), no gene assigned.
- H2O + Maltotetraose => D-Glucose + Maltotriose in the cytosol. Maltodextrin glucosidase (maltotetraose), no gene assigned.
- H2O + Maltotriose => Maltose + D-Glucose in the cytosol. Maltodextrin glucosidase (maltotriose) (EC 3.2.1.20), no gene assigned.
- Maltose => Trehalose in the cytosol. maltose alpha-D-glucosyltransferase (EC 5.4.99.16), encoded by cg2529. Closed in the default model.
- Maltose [cytosol] + Maltotriose [cytosol] + 9.15852e-08 prot_Q8NNA7 => D-Glucose [cytosol] + Maltotetraose [cytosol]. Amylomaltase (maltotriose) (EC 2.4.1.25), no gene assigned.
- Maltose [cytosol] + Maltotetraose [cytosol] + 9.15852e-08 prot_Q8NNA7 => D-Glucose [cytosol] + Maltopentaose [cytosol]. Amylomaltase (maltotetraose) (EC 2.4.1.25), no gene assigned.
- Phosphate + Maltopentaose => D-Glucose 1-phosphate + Maltotetraose in the cytosol. Maltodextrin phosphorylase (maltopentaose) (EC 2.4.1.1), no gene assigned.
- Maltose [cytosol] + Maltopentaose [cytosol] + 9.15852e-08 prot_Q8NNA7 => D-Glucose [cytosol] + Maltohexaose [cytosol]. Amylomaltase (maltopentaose) (EC 2.4.1.25), no gene assigned.
- Phosphate + Maltohexaose => D-Glucose 1-phosphate + Maltopentaose in the cytosol. Maltodextrin phosphorylase (maltohexaose) (EC 2.4.1.1), no gene assigned.
- Maltose [cytosol] + Maltohexaose [cytosol] + 9.15852e-08 prot_Q8NNA7 => D-Glucose [cytosol] + Maltoheptaose [cytosol]. Amylomaltase (maltohexaose) (EC 2.4.1.25), no gene assigned.
- Phosphate + Maltoheptaose => D-Glucose 1-phosphate + Maltohexaose in the cytosol. Maltodextrin phosphorylase (maltoheptaose) (EC 2.4.1.1), no gene assigned.

Genes: cg0400, cg1423, cg2714, cg0637, cg2958, cg2954, cg0458, cg0811, cg2104, cg2312, cg2716, cg3198, cg2732, cg3336, cg1700, cg1492, cg0180, cg2523, cg0856, cg1725, cg1726, cg0199, cg0355, cg0143, cg2929, cg2928, cg2931, cg2933, cg2907, cg2909, cg1409, cg2119, cg2800, cg0788, cg0854, cg0760, cg0797, cg0762, cg0759, cg0796, cg2796, cg1546, cg2554, cg0849, cg3365, cg2927, cg1267, cg2529, cg2731, cg0147, cg2953, cg0134, cg0870, cg1048, cg3096, cg1160, cg3334, cg1049, cg1724, cg3141, cg0045, cg0046, cg2120, cg0502, cg2840, cg2592, cg2704, cg2458, cg1653, cg0334, cg3232, cg0212, cg2452